Inositol phosphate metabolism - Rhodopseudomonas palustris BisA53
KEGG pathway rpe00562
Organism: Rhodopseudomonas palustris BisA53 (Prokaryotes > Bacteria > Alphaproteobacteria > Rhodopseudomonas)
Projected from a reference pathway through KEGG orthologs, so not all of it need apply to this organism.
Class: Metabolism > Carbohydrate metabolism

[Reactions]
1D-myo-Inositol 3-phosphate => myo-Inositol. 1D-myo-Inositol 3-phosphate + H2O <=> myo-Inositol + Orthophosphate (R01187, EC 3.1.3.25). Catalysed by myo-inositol-1(or 4)-monophosphatase: RPE_0878, RPE_4719.
Inositol 1-phosphate => myo-Inositol. Inositol 1-phosphate + H2O <=> myo-Inositol + Orthophosphate (R01185, EC 3.1.3.25). Catalysed by myo-inositol-1(or 4)-monophosphatase: RPE_0878, RPE_4719.
3-Oxopropanoate => Acetyl-CoA. 3-Oxopropanoate + CoA + NAD+ <=> Acetyl-CoA + CO2 + NADH + H+ (R00705, EC 1.2.1.18, 1.2.1.27). Catalysed by malonate-semialdehyde dehydrogenase (acetylating) / methylmalonate-semialdehyde dehydrogenase: RPE_2382.
3-Oxopropanoate => Acetyl-CoA. 3-Oxopropanoate + CoA + NADP+ <=> Acetyl-CoA + CO2 + NADPH + H+ (R00706, EC 1.2.1.18). Catalysed by malonate-semialdehyde dehydrogenase (acetylating) / methylmalonate-semialdehyde dehydrogenase: RPE_2382.
Glycerone phosphate => D-Glyceraldehyde 3-phosphate. D-Glyceraldehyde 3-phosphate <=> Glycerone phosphate (R01015, EC 5.3.1.1). Catalysed by triosephosphate isomerase (TIM): RPE_2593.
myo-Inositol 4-phosphate => myo-Inositol. myo-Inositol 4-phosphate + H2O <=> myo-Inositol + Orthophosphate (R01186, EC 3.1.3.25). Catalysed by myo-inositol-1(or 4)-monophosphatase: RPE_0878, RPE_4719.
